AGORA2 Escherichia coli P0301867 13: NAD metabolism
Organism: Escherichia coli P0301867 13
18 reactions and 16 genes.

1. L-aspartate oxidase, EC 1.4.3.16
   L-aspartate + H2O + O2 => Hydrogen peroxide + Ammonium + Oxaloacetate  (cytosol)
   Genes: ECP030186713_RS14485

2. L-aspartate oxidase, EC 1.4.3.16
   L-aspartate + Fumarate => H+ + Iminoaspartate + Succinate  (cytosol)

3. quinolinate synthase, EC 4.1.99.-
   Dihydroxyacetone phosphate + Iminoaspartate => 2 H2O + phosphate + quinolinate(2-)  (cytosol)
   Genes: 1125642.3.924.peg

4. Nicotinate-Nucleotide Diphosphorylase (Carboxylating), EC 2.4.2.19
   2 H+ + 5-Phospho-alpha-D-ribose 1-diphosphate + quinolinate(2-) => CO2 + Nicotinate D-ribonucleotide + Diphosphate  (cytosol)
   Genes: 1125642.3.168.peg

5. Nicotinate-Nucleotide Adenylyltransferase, EC 2.7.7.1, 2.7.7.18
   ATP + H+ + Nicotinate D-ribonucleotide => Deamino-NAD+ + Diphosphate  (cytosol)
   Genes: 1125642.3.753_4.peg

6. NAD synthase (nh3), EC 6.3.1.5, 6.3.5.1
   ATP + Deamino-NAD+ + Ammonium => AMP + H+ + NAD+ + Diphosphate  (cytosol)
   Genes: 1125642.3.1995.peg

7. Nicotinate-nucleotide dimethylbenzimidazole phosphoribosyltransferase, EC 2.4.2.21
   5,6-Dimethylbenzimidazole + Nicotinate D-ribonucleotide => N1-(5-Phospho-alpha-D-ribosyl)-5,6-dimethylbenzimidazole + H+ + Nicotinate  (cytosol)
   Genes: ECP030186713_RS11490

8. NAPRTase, EC 2.4.2.11
   H+ + Nicotinate + 5-Phospho-alpha-D-ribose 1-diphosphate => Nicotinate D-ribonucleotide + Diphosphate  (cytosol)
   Genes: ECP030186713_RS05840

9. Nicotinate D-Ribonucleotide Phosphohydrolase, EC 3.1.3.-, 3.1.3.5
   H2O + Nicotinate D-ribonucleotide => Nicotinate D-ribonucleoside + phosphate  (cytosol)
   Genes: ECP030186713_RS03110

10. nucleotide phosphatase, EC 2.4.2.1
   H+ + Nicotinate + alpha-D-Ribose 1-phosphate <=> Nicotinate D-ribonucleoside + phosphate  (cytosol)
   Genes: ECP030186713_RS00225

11. L-aspartate oxidase, EC 1.4.3.16
   L-aspartate + O2 => Hydrogen peroxide + H+ + Iminoaspartate  (cytosol)
   Genes: 1125642.3.2866.peg

12. NAD Kinase, EC 2.7.1.23
   ATP + NAD+ => ADP + H+ + NADP+  (cytosol)
   Genes: ECP030186713_RS14710

13. NAD kinase (dTTP), EC 2.7.1.23
   dTTP + NAD+ => dTDP + H+ + NADP+  (cytosol)
   Genes: ECP030186713_RS14710

14. nicotinamide-nucleotide adenylyltransferase, EC 2.7.7.1, 2.7.7.18
   ATP + H+ + NMN => NAD+ + Diphosphate  (cytosol)
   Genes: ECP030186713_RS00255

15. NMN phosphatase, EC 3.1.3.2
   ADP + H+ + NMN => ATP + N-Ribosylnicotinamide  (cytosol)
   Genes: ECP030186713_RS00255

16. Purine-Nucleoside Phosphorylase, EC 2.4.2.-, 2.4.2.1
   phosphate + N-Ribosylnicotinamide <=> H+ + Nicotinamide + alpha-D-Ribose 1-phosphate  (cytosol)
   Genes: ECP030186713_RS00225

17. nicotinamidase, EC 3.5.1.19
   H2O + Nicotinamide => Nicotinate + Ammonium  (cytosol)
   Genes: ECP030186713_RS10300

18. NAD(P) transhydrogenase (B-specific), EC 1.6.1.1
   NAD+ + NADPH <=> NADH + NADP+  (cytosol)
   Genes: ECP030186713_RS22895 or ECP030186713_RS09440 or ECP030186713_RS09435

Genes: ECP030186713_RS14485, 1125642.3.2866.peg, ECP030186713_RS14710, 1125642.3.1995.peg, ECP030186713_RS05840, ECP030186713_RS00255, ECP030186713_RS10300, 1125642.3.753_4.peg, ECP030186713_RS11490, 1125642.3.168.peg, ECP030186713_RS00225, ECP030186713_RS03110, 1125642.3.924.peg, ECP030186713_RS22895, ECP030186713_RS09440, ECP030186713_RS09435